L-ornithine degradation II (Stickland reaction) in an organism or community that the file does not name
Subsystem of GCA_025147325.1 (dienerlab/2026_strain_course), a genome-scale metabolic model of an organism or community that the file does not name. It holds 5 reactions and 2 genes.

- L-Glutamine <-> D-Glutamine in the cytosol. glutamine racemase (EC 5.1.1.10, 5.1.1.1), encoded by CP102262_1_1297 or CP102262_1_70.
- L-Serine <-> D-Serine in the cytosol. serine racemase (EC 5.1.1.10, 5.1.1.1), encoded by CP102262_1_1297 or CP102262_1_70.
- Ornithine <-> D-Ornithine in the cytosol. ornithine racemase (EC 5.1.1.10, 5.1.1.1), encoded by CP102262_1_1297 or CP102262_1_70.
- L-Cysteine <-> D-Cysteine in the cytosol. 2-Amino-3-mercaptopropionic acid racemase (EC 5.1.1.10, 5.1.1.1), encoded by CP102262_1_1297 or CP102262_1_70.
- L-Amino acid <-> D-Amino acid in the cytosol. amino-acid racemase (EC 5.1.1.10, 5.1.1.1), encoded by CP102262_1_1297 or CP102262_1_70.